CP043179 (sDiegoMart/coralme): Butanoate metabolism
Organism: an organism or community that the file does not name
3 reactions and 6 genes.
The model file names no subsystems; reactions are grouped by the subsystem or pathway that their identifiers have in BiGG, VMH, KEGG or MetaCyc, so a group may be only a fragment of its pathway.

1. R R  butanediol dehydrogenase (BTDD_RR), EC 1.1.1.4, 1.1.1.-, 1.1.1.303
   NAD+ + R R 2 3 Butanediol <-> H+ + NADH + R Acetoin  (cytosol)
   Genes: G_PA14_10230 [FQ342_31745] or G_PA14_10900 [FQ342_25710]

2. HCO3 equilibration reaction (HCO3E), EC 4.2.1.1
   H2O + CO2 <-> H+ + Bicarbonate  (cytosol)
   Genes: G_PA14_01240 [FQ342_10685] or G_PA14_37950 [FQ342_03400] or G_PA14_61860 [FQ342_16015] or G_PA14_73060 [FQ342_11235]

3. ACTD_1, EC 1.1.1.-, 1.1.1.303, 1.1.1.4
   H+ + NADH + Diacetyl -> NAD+ + R Acetoin  (cytosol)
   Genes: G_PA14_10230 [FQ342_31745] or G_PA14_10900 [FQ342_25710]

Genes: G_PA14_10230, G_PA14_10900, G_PA14_01240, G_PA14_37950, G_PA14_61860, G_PA14_73060